Valine, leucine and isoleucine degradation in Bacillus subtilis subsp. subtilis str. 168
Subsystem of PheL1_transposed_filled_constrained (YahyaFarooqi/AntiGEM), a genome-scale metabolic model of Bacillus subtilis subsp. subtilis str. 168. It holds 3 reactions and 4 genes.
The model file names no subsystems; reactions are grouped by the subsystem or pathway that their identifiers have in BiGG, VMH, KEGG or MetaCyc, so a group may be only a fragment of its pathway.

1. 2-oxoisovalerate dehydrogenase (acylating; 4-methyl-2-oxopentaoate) (OIVD1r), EC 1.2.1.25
   4-Methyl-2-oxopentanoate + CoA + NAD+ <=> CO2 + Isovaleryl-CoA + NADH  (cytosol)
   Genes: bkdAA and bkdAB and bkdB and lpdV

2. 2-oxoisovalerate dehydrogenase (acylating; 3-methyl-2-oxobutanoate) (OIVD2), EC 1.2.1.25
   3-Methyl-2-oxobutanoate + CoA + NAD+ => CO2 + Isobutyryl-CoA + NADH  (cytosol)
   Genes: bkdAA and bkdAB and bkdB and lpdV

3. 2-oxoisovalerate dehydrogenase (acylating; 3-methyl-2-oxopentanoate) (OIVD3), EC 1.2.1.25
   (S)-3-Methyl-2-oxopentanoate + CoA + NAD+ => 2-Methylbutanoyl-CoA + CO2 + NADH  (cytosol)
   Genes: bkdAA and bkdAB and bkdB and lpdV

Genes: bkdAA, bkdAB, bkdB, lpdV